Lipopolysaccharide biosynthesis in Acinetobacter baumannii strain 470.3044
Subsystem of iCN718 strain model 470.3044, a genome-scale metabolic model of Acinetobacter baumannii strain 470.3044. It holds 13 reactions and 13 genes.

reaction | equation | compartment | EC | gene rule | PMID
A5PISO: Arabinose-5-phosphate isomerase | D-Ribulose 5-phosphate ⇌ D-Arabinose 5-phosphate | cytosol | 5.3.1.13 | ABAYE2492 | -
KDOPS: 3-deoxy -D-manno-octulosonic -acid 8-phosphate synthase | D-Arabinose 5-phosphate + H2O + Phosphoenolpyruvate → 3-Deoxy-D-manno-octulosonate 8-phosphate + Phosphate | cytosol | 2.5.1.55 | ABAYE1668 | -
KDOPP: 3-deoxy-manno-octulosonate-8-phosphatase | H2O + 3-Deoxy-D-manno-octulosonate 8-phosphate → 3-Deoxy-D-manno-2-octulosonate + Phosphate | cytosol | 3.1.3.45 | ABAYE2491 | -
KDOCT2: 3-deoxy-manno-octulosonate cytidylyltransferase | CTP C9H12N3O14P3 + 3-Deoxy-D-manno-2-octulosonate → CMP-3-deoxy-D-manno-octulosonate + Diphosphate | cytosol | 2.7.7.38 | ABAYE2076 | -
MOAT: 3-deoxy-D-manno-octulosonic acid transferase | CMP-3-deoxy-D-manno-octulosonate + 2,3,2'3'-Tetrakis(beta-hydroxymyristoyl)-D-glucosaminyl-1,6-beta-D-glucosamine 1,4'-bisphosphate → CMP C9H12N3O8P + H+ + KDO-lipid IV(A) | cytosol | 2.4.99.12 | ABAYE0175 | -
MOAT2: 3-deoxy-D-manno-octulosonic acid transferase | CMP-3-deoxy-D-manno-octulosonate + KDO-lipid IV(A) → CMP C9H12N3O8P + H+ + KDO(2)-lipid IV(A) | cytosol | 2.4.99.13 | ABAYE0175 | -
UNGSA1 | Tetradecanoyl-ACP + UDP-N-acetyl-D-glucosamine → Acyl carrier protein + UDP-3-O-(3-hydroxytetradecanoyl)-N-acetylglucosamine | cytosol | - | ABAYE1587 | -
UHGADA: UDP-3-O-acetylglucosamine deacetylase | H2O + UDP-3-O-(3-hydroxytetradecanoyl)-N-acetylglucosamine → Acetate + UDP-3-O-(3-hydroxytetradecanoyl)-D-glucosamine | cytosol | 3.5.1.108 | ABAYE0154 | -
UNGSA2 | Tetradecanoyl-ACP + UDP-3-O-(3-hydroxytetradecanoyl)-D-glucosamine → Acyl carrier protein + H+ + UDP-2,3-bis(3-hydroxytetradecanoyl)glucosamine | cytosol | - | ABAYE1585 | -
LPADSS: Lipid A disaccaride synthase | 2,3-Bis(3-hydroxytetradecanoyl)-beta-D-glucosaminyl 1-phosphate + UDP-2,3-bis(3-hydroxytetradecanoyl)glucosamine → H+ + Lipid A Disaccharide + UDP C9H11N2O12P2 | cytosol | 2.4.1.182 | ABAYE1983 | -
TDSK: Tetraacyldisaccharide 4'kinase | ATP C10H12N5O13P3 + Lipid A Disaccharide → ADP C10H12N5O10P2 + H+ + 2,3,2'3'-Tetrakis(beta-hydroxymyristoyl)-D-glucosaminyl-1,6-beta-D-glucosamine 1,4'-bisphosphate | cytosol | 2.7.1.130 | ABAYE2077 | -
UDDH23 | H2O + UDP-2,3-bis(3-hydroxytetradecanoyl)glucosamine → H+ + 2,3-Bis(3-hydroxytetradecanoyl)-beta-D-glucosaminyl 1-phosphate + UMP C9H11N2O9P | cytosol | - | ABAYE1453 | -
LAULKD | KDO2-(lauroyl)-lipid4 + Tetradecanoyl-ACP → Acyl carrier protein + KDO(2)-lipid IV(A) | cytosol | - | ABAYE0885 or ABAYE3343 | -